Path2Models BMID000000141785: Benzoxazinoid biosynthesis
Organism: Arthrobacter sp. (strain FB24)
1 reaction and 3 genes.
The model assigns no subsystems; reactions are grouped by the KEGG pathway of their KEGG reaction, so a group may be only a fragment of its pathway. Arrows are two-way because the pipeline did not curate directions.

1. (1S,2R)-1-C-(indol-3-yl)glycerol 3-phosphate D-glyceraldehyde-3-phosphate-lyase (MNXR5141_i), EC 4.1.2.8, 4.2.1.20
   indole + D-glyceraldehyde 3-phosphate <-> (1S,2R)-1-C-(indol-3-yl)glycerol 3-phosphate(2-)  (intracellular)
   Genes: Arth_1689 or MetaCyc_GHIF_1730_MONOMER or MetaCyc_GHIF_1731_MONOMER
   KEGG R02340

Genes: Arth_1689, MetaCyc_GHIF_1730_MONOMER, MetaCyc_GHIF_1731_MONOMER